Phenylalanine, tyrosine and tryptophan biosynthesis in Neisseria meningitidis serogroup B (strain NZ-05/33)
Subsystem of Path2Models BMID000000142612, a genome-scale metabolic model of Neisseria meningitidis serogroup B (strain NZ-05/33). It holds 31 reactions and 18 genes.
The model assigns no subsystems; reactions are grouped by the KEGG pathway of their KEGG reaction, so a group may be only a fragment of its pathway. Arrows are two-way because the pipeline did not curate directions.

1. L-serine hydro-lyase [adding 1-C-(indol-3-yl)glycerol 3-phosphate; L-tryptophan and glyceraldehyde-3-phosphate-forming] (MNXR5139_i), EC 4.2.1.20
   H2O + D-glyceraldehyde 3-phosphate + L-tryptophan zwitterion <=> L-serine + (1S,2R)-1-C-(indol-3-yl)glycerol 3-phosphate(2-)  (intracellular)
   Genes: NMBNZ0533_0724 or NMBNZ0533_0746

2. (1S,2R)-1-C-(indol-3-yl)glycerol 3-phosphate D-glyceraldehyde-3-phosphate-lyase (MNXR5141_i), EC 4.1.2.8, 4.2.1.20
   indole + D-glyceraldehyde 3-phosphate <=> (1S,2R)-1-C-(indol-3-yl)glycerol 3-phosphate(2-)  (intracellular)
   Genes: NMBNZ0533_0724

3. 1-(2-Carboxyphenylamino)-1-deoxy-D-ribulose-5-phosphate carboxy-lyase(cyclizing) (MNXR3091_i), EC 4.1.1.48
   H(+) + 1-(2-carboxylatophenylamino)-1-deoxy-D-ribulose 5-phosphate(3-) <=> CO(2) + H2O + (1S,2R)-1-C-(indol-3-yl)glycerol 3-phosphate(2-)  (intracellular)
   Genes: NMBNZ0533_0277

4. prephenate hydro-lyase (decarboxylating; phenylpyruvate-forming) (MNXR4404_i), EC 1.3.1.12, 4.2.1.51, 4.2.1.91
   H(+) + prephenate <=> CO(2) + H2O + keto-phenylpyruvate  (intracellular)
   Genes: NMBNZ0533_1804

5. L-arogenate hydro-lyase (decarboxylating; L-phenylalanine-forming) (MNXR8552_i), EC 4.2.1.51, 4.2.1.91
   H(+) + L-arogenate(1-) <=> CO(2) + H2O + L-phenylalanine  (intracellular)
   Genes: NMBNZ0533_1804

6. Prephenate:NAD+ oxidoreductase(decarboxylating) (MNXR4402_i), EC 1.3.1.12, 1.3.1.43, 1.3.1.52
   prephenate + NAD(+) <=> NADH(2-) + CO(2) + 3-(4-hydroxyphenyl)pyruvate  (intracellular)
   Genes: NMBNZ0533_1809

7. L-tyrosine:2-oxoglutarate aminotransferase (MNXR32524_i), EC 2.6.1.1, 2.6.1.5, 2.6.1.57, 2.6.1.9
   2-oxoglutarate + L-tyrosine zwitterion <=> 3-(4-hydroxyphenyl)pyruvate + L-glutamate  (intracellular)
   Genes: NMBNZ0533_1556 or NMBNZ0533_1657

8. Prephenate:NADP+ oxidoreductase(decarboxylating) (MNXR4403_i), EC 1.3.1.13, 1.3.1.43
   CO(2) + 3-(4-hydroxyphenyl)pyruvate + NADPH <=> NADP(+) + prephenate  (intracellular)
   Genes: NMBNZ0533_1809

9. Shikimate:NADP+ 3-oxidoreductase (MNXR55917_i), EC 1.1.1.25, 1.1.1.282
   H(+) + NADPH + 3-Dehydroshikimate <=> NADP(+) + shikimate  (intracellular)
   Genes: NMBNZ0533_1887

10. ATP:shikimate 3-phosphotransferase (MNXR4842_i), EC 2.7.1.71
   H(+) + 3-phosphoshikimate + ADP <=> ATP + shikimate  (intracellular)
   Genes: NMBNZ0533_0514

11. Shikimate:pyrroloquinoline-quinone 3-oxidoreductase (MNXR59365_i), EC 1.1.5.8, 1.1.99.25
   3-Dehydroshikimate + pyrroloquinoline quinol(3-) <=> pyrroloquinoline quinone + shikimate  (intracellular)
   Genes: NMBNZ0533_1887

12. shikimate:NAD+ 3-oxidoreductase (MNXR56274_i), EC 1.1.1.-, 1.1.1.25, 1.1.1.282
   H(+) + NADH(2-) + 3-Dehydroshikimate <=> shikimate + NAD(+)  (intracellular)
   Genes: NMBNZ0533_1887

13. L-phenylalanine:NAD+ oxidoreductase (deaminating) (MNXR7121_i), EC 1.4.1.20, 1.4.1.9
   H2O + NAD(+) + L-phenylalanine <=> H(+) + NADH(2-) + NH4(+) + keto-phenylpyruvate  (intracellular)
   Genes: NMBNZ0533_1556 or NMBNZ0533_1657

14. chorismate pyruvate-lyase (amino-accepting; anthranilate-forming) (MNXR729_i), EC 4.1.3.27
   H(+) + anthranilate + H2O + pyruvate <=> NH4(+) + chorismate(2-)  (intracellular)
   Genes: NMBNZ0533_1016 or NMBNZ0533_1074

15. 5-O-(1-Carboxyvinyl)-3-phosphoshikimate phosphate-lyase (chorismate-forming) (MNXR1160_i), EC 4.2.3.5
   chorismate(2-) + phosphate <=> 5-O-(1-carboxylatovinyl)-3-phosphonatoshikimate  (intracellular)
   Genes: NMBNZ0533_1659

16. Phosphoenolpyruvate:3-phosphoshikimate 5-O-(1-carboxyvinyl)-transferase (MNXR4464_i), EC 2.5.1.19
   3-phosphoshikimate + phosphoenolpyruvate <=> 5-O-(1-carboxylatovinyl)-3-phosphonatoshikimate + phosphate  (intracellular)
   Genes: NMBNZ0533_1410

17. Chorismate pyruvate-lyase (amino-accepting) (MNXR32743_i), EC 4.1.3.27
   H(+) + anthranilate + pyruvate + L-glutamate <=> chorismate(2-) + L-glutamine zwitterion  (intracellular)
   Genes: NMBNZ0533_1016 or NMBNZ0533_1074

18. Chorismate pyruvatemutase (MNXR1159_i), EC 5.4.99.5
   chorismate(2-) <=> prephenate  (intracellular)
   Genes: NMBNZ0533_1804

19. L-arogenate:2-oxoglutarate aminotransferase (MNXR8691_i), EC 2.6.1.57, 2.6.1.78
   oxaloacetate + L-arogenate(1-) <=> L-aspartate(1-) + prephenate  (intracellular)
   Genes: NMBNZ0533_1657

20. L-arogenate:2-oxoglutarate aminotransferase (MNXR33976_i), EC 2.6.1.79
   2-oxoglutarate + L-arogenate(1-) <=> prephenate + L-glutamate  (intracellular)
   Genes: NMBNZ0533_1657

21. L-Phenylalanine:2-oxoglutarate aminotransferase (MNXR32168_i), EC 2.6.1.1, 2.6.1.24, 2.6.1.42, 2.6.1.5, 2.6.1.57, 2.6.1.58, 2.6.1.60, 2.6.1.7, 2.6.1.9
   2-oxoglutarate + L-phenylalanine <=> keto-phenylpyruvate + L-glutamate  (intracellular)
   Genes: NMBNZ0533_1657 or NMBNZ0533_1556

22. L-Phenylalanine:oxygen oxidoreductase (deaminating) (MNXR10200_i), EC 1.4.3.2
   H2O + dioxygen + L-phenylalanine <=> NH4(+) + keto-phenylpyruvate + hydrogen peroxide  (intracellular)
   Genes: NMBNZ0533_1556 or NMBNZ0533_1657

23. L-Tyrosine:oxygen oxidoreductase (deaminating) (MNXR14134_i), EC 1.4.3.2
   H(+) + H2O + dioxygen + L-tyrosine zwitterion <=> H(+) + NH4(+) + 3-(4-hydroxyphenyl)pyruvate + hydrogen peroxide  (intracellular)
   Genes: NMBNZ0533_1556 or NMBNZ0533_1657

24. L-tyrosine:pyruvate aminotransferase (MNXR18726_i), EC 2.6.1.58
   pyruvate + L-tyrosine zwitterion <=> 3-(4-hydroxyphenyl)pyruvate + L-alanine zwitterion  (intracellular)
   Genes: NMBNZ0533_1556 or NMBNZ0533_1657

25. L-phenylalanine:pyruvate aminotransferase (MNXR8072_i), EC 2.6.1.58
   pyruvate + L-phenylalanine <=> keto-phenylpyruvate + L-alanine zwitterion  (intracellular)
   Genes: NMBNZ0533_1556 or NMBNZ0533_1657

26. L-serine hydro-lyase (adding indole; L-tryptophan-forming) (MNXR5140_i), EC 4.2.1.122, 4.2.1.20
   H2O + L-tryptophan zwitterion <=> indole + L-serine  (intracellular)
   Genes: NMBNZ0533_0746 or NMBNZ0533_0724

27. Phosphoenolpyruvate:D-erythrose-4-phosphate C-(1-carboxyvinyl)transferase (phosphate hydrolysing, 2-carboxy-2-oxoethyl-forming) (MNXR1486_i), EC 2.5.1.54, 4.1.2.15
   H2O + D-erythrose 4-phosphate(2-) + phosphoenolpyruvate <=> 7-phospho-2-dehydro-3-deoxy-D-arabino-heptonate + phosphate  (intracellular)
   Genes: NMBNZ0533_1937

28. 2-Dehydro-3-deoxy-D-arabino-heptonate 7-phosphate phosphate-lyase (cyclyzing) (MNXR1594_i), EC 4.2.3.4, 4.6.1.3
   (-)-3-dehydroquinate + phosphate <=> 7-phospho-2-dehydro-3-deoxy-D-arabino-heptonate  (intracellular)
   Genes: NMBNZ0533_0513

29. N-(5-Phospho-D-ribosyl)anthranilate:pyrophosphate phosphoribosyl-transferase (MNXR55047_i), EC 2.4.2.18
   anthranilate + 5-phosphoribosyl diphosphate <=> diphosphate(3-) + N-(5-phosphonato-beta-D-ribosyl)anthranilate  (intracellular)
   Genes: NMBNZ0533_1017

30. N-(5-Phospho-beta-D-ribosyl)anthranilate ketol-isomerase (MNXR4422_i), EC 5.3.1.24
   N-(5-phosphonato-beta-D-ribosyl)anthranilate <=> 1-(2-carboxylatophenylamino)-1-deoxy-D-ribulose 5-phosphate(3-)  (intracellular)
   Genes: NMBNZ0533_0735

31. 3-Dehydroquinate hydro-lyase (MNXR55233_i), EC 4.2.1.10
   H2O + 3-Dehydroshikimate <=> (-)-3-dehydroquinate  (intracellular)
   Genes: NMBNZ0533_1425